blankName (saracardoso/Metabolic_Models): Fatty acid activation (endoplasmic reticular)
Organism: Homo sapiens
55 reactions and 11 genes.

1. MAR02942, EC 6.2.1.3
   AMP + lauroyl-CoA + PPi -> ATP + CoA + lauric acid  (endoplasmic reticulum)
   Genes: ACSL4 or ACSBG1 or ACSL3 or ACSBG2 or SLC27A2 or ACSL1 or ACSL6 or ACSL5 or MEIKIN Closed in the default model.

2. MAR02943, EC 6.2.1.3
   AMP + PPi + tridecanoyl-CoA -> ATP + CoA + tridecylic acid  (endoplasmic reticulum)
   Genes: ACSL4 or ACSBG1 or ACSL3 or ACSBG2 or SLC27A2 or ACSL1 or ACSL6 or ACSL5 or MEIKIN Closed in the default model.

3. MAR02944, EC 6.2.1.3
   AMP + myristoyl-CoA + PPi -> ATP + CoA + myristic acid  (endoplasmic reticulum)
   Genes: ACSL4 or ACSBG1 or ACSL3 or ACSBG2 or SLC27A2 or ACSL1 or ACSL6 or ACSL5 or MEIKIN Closed in the default model.

4. MAR02945, EC 6.2.1.3
   5-tetradecenoyl-CoA + AMP + PPi -> ATP + CoA + physeteric acid  (endoplasmic reticulum)
   Genes: ACSL4 or ACSBG1 or ACSL3 or ACSBG2 or SLC27A2 or ACSL1 or ACSL6 or ACSL5 or MEIKIN Closed in the default model.

5. MAR02946, EC 6.2.1.3
   (9E)-tetradecenoic acid + ATP + CoA -> (9E)-tetradecenoyl-CoA + AMP + PPi  (endoplasmic reticulum)
   Genes: ACSL4 or ACSBG1 or ACSL3 or ACSBG2 or SLC27A2 or ACSL1 or ACSL6 or ACSL5 or MEIKIN Closed in the default model.

6. MAR02947, EC 6.2.1.3
   (7Z)-tetradecenoic acid + ATP + CoA -> (7Z)-tetradecenoyl-CoA + AMP + PPi  (endoplasmic reticulum)
   Genes: ACSL4 or ACSBG1 or ACSL3 or ACSBG2 or SLC27A2 or ACSL1 or ACSL6 or ACSL5 or MEIKIN Closed in the default model.

7. MAR02948, EC 6.2.1.3
   AMP + pentadecanoyl-CoA + PPi -> ATP + CoA + pentadecylic acid  (endoplasmic reticulum)
   Genes: ACSL4 or ACSBG1 or ACSL3 or ACSBG2 or SLC27A2 or ACSL1 or ACSL6 or ACSL5 or MEIKIN Closed in the default model.

8. MAR02949, EC 6.2.1.3
   AMP + palmitoyl-CoA + PPi -> ATP + CoA + palmitate  (endoplasmic reticulum)
   Genes: ACSL4 or ACSBG1 or ACSL3 or ACSBG2 or SLC27A2 or ACSL1 or ACSL6 or ACSL5 or MEIKIN
   Evidence: PMID 8584017, 10548543, 17379924, 17681178, 10548543
   KEGG R01280; MetaNetX MNXR99153 Closed in the default model.

9. MAR02951, EC 6.2.1.3
   7-hexadecenoyl-CoA + AMP + PPi -> 7-palmitoleic acid + ATP + CoA  (endoplasmic reticulum)
   Genes: ACSL4 or ACSBG1 or ACSL3 or ACSBG2 or SLC27A2 or ACSL1 or ACSL6 or ACSL5 or MEIKIN Closed in the default model.

10. MAR02952, EC 6.2.1.3
   AMP + palmitoleoyl-CoA + PPi <-> ATP + CoA + palmitolate  (endoplasmic reticulum)
   Genes: ACSL4 or ACSBG1 or ACSL3 or ACSBG2 or SLC27A2 or ACSL1 or ACSL6 or ACSL5 or MEIKIN
   Evidence: PMID 8584017, 9784915, 10479480
   MetaNetX MNXR99156

11. MAR02954, EC 6.2.1.3
   AMP + heptadecanoyl-CoA + PPi -> ATP + CoA + margaric acid  (endoplasmic reticulum)
   Genes: ACSL4 or ACSBG1 or ACSL3 or ACSBG2 or SLC27A2 or ACSL1 or ACSL6 or ACSL5 or MEIKIN Closed in the default model.

12. MAR02955, EC 6.2.1.3
   (10Z)-heptadecenoic acid + ATP + CoA -> (10Z)-heptadecenoyl-CoA + AMP + PPi  (endoplasmic reticulum)
   Genes: ACSL4 or ACSBG1 or ACSL3 or ACSBG2 or SLC27A2 or ACSL1 or ACSL6 or ACSL5 or MEIKIN Closed in the default model.

13. MAR02956, EC 6.2.1.3
   9-heptadecenoyl-CoA + AMP + PPi -> 9-heptadecylenic acid + ATP + CoA  (endoplasmic reticulum)
   Genes: ACSL4 or ACSBG1 or ACSL3 or ACSBG2 or SLC27A2 or ACSL1 or ACSL6 or ACSL5 or MEIKIN Closed in the default model.

14. MAR02957, EC 6.2.1.3
   AMP + PPi + stearoyl-CoA -> ATP + CoA + stearate  (endoplasmic reticulum)
   Genes: ACSL4 or ACSBG1 or ACOT2 or ACSL3 or ACSBG2 or SLC27A2 or ACSL1 or ACSL6 or ACOT4 or ACSL5 or MEIKIN
   Evidence: PMID 8584017 Closed in the default model.

15. MAR02959, EC 6.2.1.3
   ATP + CoA + oleate -> AMP + oleoyl-CoA + PPi  (endoplasmic reticulum)
   Genes: ACSL4 or ACSBG1 or ACSL3 or ACSBG2 or SLC27A2 or ACSL1 or ACSL6 or ACSL5 or MEIKIN
   Evidence: PMID 8584017
   MetaNetX MNXR99168 Closed in the default model.

16. MAR02961, EC 6.2.1.3
   (9E)-octadecenoyl-CoA + AMP + PPi -> ATP + CoA + elaidate  (endoplasmic reticulum)
   Genes: ACSL4 or ACSBG1 or ACSL3 or ACSBG2 or SLC27A2 or ACSL1 or ACSL6 or ACSL5 or MEIKIN Closed in the default model.

17. MAR02962, EC 6.2.1.3
   (13Z)-octadecenoic acid + ATP + CoA -> (13Z)-octadecenoyl-CoA + AMP + PPi  (endoplasmic reticulum)
   Genes: ACSL4 or ACSBG1 or ACSL3 or ACSBG2 or SLC27A2 or ACSL1 or ACSL6 or ACSL5 or MEIKIN Closed in the default model.

18. MAR02963, EC 6.2.1.3
   AMP + cis-vaccenoyl-CoA + PPi -> ATP + cis-vaccenic acid + CoA  (endoplasmic reticulum)
   Genes: ACSL4 or ACSBG1 or ACSL3 or ACSBG2 or SLC27A2 or ACSL1 or ACSL6 or ACSL5 or MEIKIN Closed in the default model.

19. MAR02964, EC 6.2.1.3
   (6Z,9Z)-octadecadienoic acid + ATP + CoA -> (6Z,9Z)-octadecadienoyl-CoA + AMP + PPi  (endoplasmic reticulum)
   Genes: ACSL4 or ACSBG1 or ACSL3 or ACSBG2 or SLC27A2 or ACSL1 or ACSL6 or ACSL5 or MEIKIN Closed in the default model.

20. MAR02965, EC 6.2.1.3
   AMP + nonadecanoyl-CoA + PPi -> ATP + CoA + nonadecylic acid  (endoplasmic reticulum)
   Genes: ACSL4 or ACSBG1 or ACSL3 or ACSBG2 or SLC27A2 or ACSL1 or ACSL6 or ACSL5 or MEIKIN Closed in the default model.

21. MAR02966, EC 6.2.1.3
   AMP + eicosanoyl-CoA + PPi -> ATP + CoA + eicosanoate  (endoplasmic reticulum)
   Genes: ACSL4 or ACSBG1 or ACSL3 or ACSBG2 or SLC27A2 or ACSL1 or ACSL6 or ACSL5 or MEIKIN
   Rhea 46211, 46208 Closed in the default model.

22. MAR02967, EC 6.2.1.3
   (11Z)-eicosenoyl-CoA + AMP + PPi -> ATP + cis-gondoic acid + CoA  (endoplasmic reticulum)
   Genes: ACSL4 or ACSBG1 or ACSL3 or ACSBG2 or SLC27A2 or ACSL1 or ACSL6 or ACSL5 or MEIKIN Closed in the default model.

23. MAR02968, EC 6.2.1.3
   (13Z)-eicosenoic acid + ATP + CoA -> (13Z)-eicosenoyl-CoA + AMP + PPi  (endoplasmic reticulum)
   Genes: ACSL4 or ACSBG1 or ACSL3 or ACSBG2 or SLC27A2 or ACSL1 or ACSL6 or ACSL5 or MEIKIN Closed in the default model.

24. MAR02969, EC 6.2.1.3
   9-eicosenoic acid + ATP + CoA -> 9-eicosenoyl-CoA + AMP + PPi  (endoplasmic reticulum)
   Genes: ACSL4 or ACSBG1 or ACSL3 or ACSBG2 or SLC27A2 or ACSL1 or ACSL6 or ACSL5 or MEIKIN Closed in the default model.

25. MAR02970, EC 6.2.1.3
   (8Z,11Z)-eicosadienoyl-CoA + AMP + PPi -> 8,11-eicosadienoic acid + ATP + CoA  (endoplasmic reticulum)
   Genes: ACSL4 or ACSBG1 or ACSL3 or ACSBG2 or SLC27A2 or ACSL1 or ACSL6 or ACSL5 or MEIKIN Closed in the default model.

26. MAR02971, EC 6.2.1.3
   (5Z,8Z,11Z)-eicosatrienoyl-CoA + AMP + PPi -> ATP + CoA + mead acid  (endoplasmic reticulum)
   Genes: ACSL4 or ACSBG1 or ACSL3 or ACSBG2 or SLC27A2 or ACSL1 or ACSL6 or ACSL5 or MEIKIN Closed in the default model.

27. MAR02972, EC 6.2.1.3
   AMP + heneicosanoyl-CoA + PPi -> ATP + CoA + henicosanoic acid  (endoplasmic reticulum)
   Genes: ACSL4 or ACSBG1 or ACSL3 or ACSBG2 or SLC27A2 or ACSL1 or ACSL6 or ACSL5 or MEIKIN Closed in the default model.

28. MAR02973, EC 6.2.1.3
   AMP + docosanoyl-CoA + PPi <-> ATP + behenic acid + CoA  (endoplasmic reticulum)
   Genes: ACSL4 or ACSBG1 or ACSL3 or ACSBG2 or SLC27A2 or ACSL1 or ACSL6 or ACSL5 or MEIKIN

29. MAR02974, EC 6.2.1.3
   (13Z)-docosenoyl-CoA + AMP + PPi -> ATP + cis-erucic acid + CoA  (endoplasmic reticulum)
   Genes: ACSL4 or ACSBG1 or ACSL3 or ACSBG2 or SLC27A2 or ACSL1 or ACSL6 or ACSL5 or MEIKIN Closed in the default model.

30. MAR02975, EC 6.2.1.3
   (11Z)-docosenoyl-CoA + AMP + PPi -> ATP + cis-cetoleic acid + CoA  (endoplasmic reticulum)
   Genes: ACSL4 or ACSBG1 or ACSL3 or ACSBG2 or SLC27A2 or ACSL1 or ACSL6 or ACSL5 or MEIKIN Closed in the default model.

31. MAR02976, EC 6.2.1.3
   AMP + PPi + tricosanoyl-CoA -> ATP + CoA + tricosanoic acid  (endoplasmic reticulum)
   Genes: ACSL4 or ACSBG1 or ACSL3 or ACSBG2 or SLC27A2 or ACSL1 or ACSL6 or ACSL5 or MEIKIN Closed in the default model.

32. MAR02977, EC 6.2.1.3
   AMP + PPi + tetracosanoyl-CoA -> ATP + CoA + lignocerate  (endoplasmic reticulum)
   Genes: ACSL4 or ACSBG1 or ACSL3 or ACSBG2 or SLC27A2 or ACSL1 or ACSL6 or ACSL5 or MEIKIN Closed in the default model.

33. MAR02978, EC 6.2.1.3
   (15Z)-tetracosenoyl-CoA + AMP + PPi -> ATP + CoA + nervonic acid  (endoplasmic reticulum)
   Genes: ACSL4 or ACSBG1 or ACSL3 or ACSBG2 or SLC27A2 or ACSL1 or ACSL6 or ACSL5 or MEIKIN Closed in the default model.

34. MAR02979, EC 6.2.1.3
   AMP + hexacosanoyl-CoA + PPi -> ATP + cerotic acid + CoA  (endoplasmic reticulum)
   Genes: ACSL4 or ACSBG1 or ACSL3 or ACSBG2 or SLC27A2 or ACSL1 or ACSL6 or ACSL5 or MEIKIN Closed in the default model.

35. MAR02980, EC 6.2.1.3
   AMP + hexacosenoyl-CoA + PPi -> ATP + CoA + ximenic acid  (endoplasmic reticulum)
   Genes: ACSL4 or ACSBG1 or ACSL3 or ACSBG2 or SLC27A2 or ACSL1 or ACSL6 or ACSL5 or MEIKIN Closed in the default model.

36. MAR02981, EC 6.2.1.3
   AMP + linolenoyl-CoA + PPi -> ATP + CoA + linolenate  (endoplasmic reticulum)
   Genes: ACSL4 or ACSBG1 or ACSL3 or ACSBG2 or SLC27A2 or ACSL1 or ACSL6 or ACSL5 or MEIKIN Closed in the default model.

37. MAR02982, EC 6.2.1.3
   (6Z,9Z,12Z,15Z)-octadecatetraenoyl-CoA + AMP + PPi -> ATP + CoA + stearidonic acid  (endoplasmic reticulum)
   Genes: ACSL4 or ACSBG1 or ACSL3 or ACSBG2 or SLC27A2 or ACSL1 or ACSL6 or ACSL5 or MEIKIN Closed in the default model.

38. MAR02983, EC 6.2.1.3
   (8Z,11Z,14Z,17Z)-eicosatetraenoyl-CoA + AMP + PPi -> ATP + CoA + omega-3-arachidonic acid  (endoplasmic reticulum)
   Genes: ACSL4 or ACSBG1 or ACSL3 or ACSBG2 or SLC27A2 or ACSL1 or ACSL6 or ACSL5 or MEIKIN Closed in the default model.

39. MAR02984, EC 6.2.1.3
   (5Z,8Z,11Z,14Z,17Z)-eicosapentaenoyl-CoA + AMP + PPi -> ATP + CoA + EPA  (endoplasmic reticulum)
   Genes: ACSL4 or ACSBG1 or ACSL3 or ACSBG2 or SLC27A2 or ACSL1 or ACSL6 or ACSL5 or MEIKIN
   Evidence: PMID 10479480, 9784915, 10479480, 9784915 Closed in the default model.

40. MAR02985, EC 6.2.1.3
   (7Z,10Z,13Z,16Z,19Z)-docosapentaenoyl-CoA + AMP + PPi -> ATP + CoA + DPA  (endoplasmic reticulum)
   Genes: ACSL4 or ACSBG1 or ACSL3 or ACSBG2 or SLC27A2 or ACSL1 or ACSL6 or ACSL5 or MEIKIN Closed in the default model.

41. MAR02986, EC 6.2.1.3
   (9Z,12Z,15Z,18Z,21Z)-TPA + ATP + CoA -> (9Z,12Z,15Z,18Z,21Z)-tetracosapentaenoyl-CoA + AMP + PPi  (endoplasmic reticulum)
   Genes: ACSL4 or ACSBG1 or ACSL3 or ACSBG2 or SLC27A2 or ACSL1 or ACSL6 or ACSL5 or MEIKIN Closed in the default model.

42. MAR02987, EC 6.2.1.3
   (6Z,9Z,12Z,15Z,18Z,21Z)-THA + ATP + CoA -> (6Z,9Z,12Z,15Z,18Z,21Z)-tetracosahexaenoyl-CoA + AMP + PPi  (endoplasmic reticulum)
   Genes: ACSL4 or ACSBG1 or ACSL3 or ACSBG2 or SLC27A2 or ACSL1 or ACSL6 or ACSL5 or MEIKIN
   Evidence: PMID 9784915, 9784915 Closed in the default model.

43. MAR02988, EC 6.2.1.3
   (4Z,7Z,10Z,13Z,16Z,19Z)-docosahexaenoyl-CoA + AMP + PPi -> ATP + CoA + DHA  (endoplasmic reticulum)
   Genes: ACSL4 or ACSBG1 or ACSL3 or ACSBG2 or SLC27A2 or ACSL1 or ACSL6 or ACSL5 or MEIKIN Closed in the default model.

44. MAR02989, EC 6.2.1.3
   (11Z,14Z,17Z)-eicosatrienoic acid + ATP + CoA -> (11Z,14Z,17Z)-eicosatrienoyl-CoA + AMP + PPi  (endoplasmic reticulum)
   Genes: ACSL4 or ACSBG1 or ACSL3 or ACSBG2 or SLC27A2 or ACSL1 or ACSL6 or ACSL5 or MEIKIN Closed in the default model.

45. MAR02990, EC 6.2.1.3
   13,16,19-docosatrienoic acid + ATP + CoA -> 13,16,19-docosatrienoyl-CoA + AMP + PPi  (endoplasmic reticulum)
   Genes: ACSL4 or ACSBG1 or ACSL3 or ACSBG2 or SLC27A2 or ACSL1 or ACSL6 or ACSL5 or MEIKIN Closed in the default model.

46. MAR02991, EC 6.2.1.3
   AMP + linoleoyl-CoA + PPi <-> ATP + CoA + linoleate  (endoplasmic reticulum)
   Genes: ACSL4 or ACSBG1 or ACSL3 or ACSBG2 or SLC27A2 or ACSL1 or ACSL6 or ACSL5 or MEIKIN
   Evidence: PMID 8584017

47. MAR02992, EC 6.2.1.3
   AMP + gamma-linolenoyl-CoA + PPi -> ATP + CoA + gamma-linolenate  (endoplasmic reticulum)
   Genes: ACSL4 or ACSBG1 or ACSL3 or ACSBG2 or SLC27A2 or ACSL1 or ACSL6 or ACSL5 or MEIKIN
   Evidence: PMID 8584017
   MetaNetX MNXR99177 Closed in the default model.

48. MAR02994, EC 6.2.1.3
   AMP + dihomo-gamma-linolenoyl-CoA + PPi <-> ATP + CoA + dihomo-gamma-linolenate  (endoplasmic reticulum)
   Genes: ACSL4 or ACSBG1 or ACSL3 or ACSBG2 or SLC27A2 or ACSL1 or ACSL6 or ACSL5 or MEIKIN

49. MAR02996, EC 6.2.1.3
   AMP + arachidonyl-CoA + PPi -> arachidonate + ATP + CoA  (endoplasmic reticulum)
   Genes: ACSL4 or ACSBG1 or ACSL3 or ACSBG2 or SLC27A2 or ACSL1 or ACSL6 or ACSL5 or MEIKIN
   Evidence: PMID 8584017, 12525535, 11889465
   KEGG R01598 Closed in the default model.

50. MAR02998, EC 6.2.1.3
   (7Z,10Z,13Z,16Z)-docosatetraenoyl-CoA + AMP + PPi -> adrenic acid + ATP + CoA  (endoplasmic reticulum)
   Genes: ACSL4 or ACSBG1 or ACSL3 or ACSBG2 or SLC27A2 or ACSL1 or ACSL6 or ACSL5 or MEIKIN Closed in the default model.

51. MAR02999, EC 6.2.1.3
   (9Z,12Z,15Z,18Z)-TTA + ATP + CoA -> (9Z,12Z,15Z,18Z)-tetracosatetraenoyl-CoA + AMP + PPi  (endoplasmic reticulum)
   Genes: ACSL4 or ACSBG1 or ACSL3 or ACSBG2 or SLC27A2 or ACSL1 or ACSL6 or ACSL5 or MEIKIN Closed in the default model.

52. MAR03000, EC 6.2.1.3
   (6Z,9Z,12Z,15Z,18Z)-TPA + ATP + CoA -> (6Z,9Z,12Z,15Z,18Z)-tetracosapentaenoyl-CoA + AMP + PPi  (endoplasmic reticulum)
   Genes: ACSL4 or ACSBG1 or ACSL3 or ACSBG2 or SLC27A2 or ACSL1 or ACSL6 or ACSL5 or MEIKIN
   Evidence: PMID 10479480, 9784915, 10479480, 9784915 Closed in the default model.

53. MAR03001, EC 6.2.1.3
   (4Z,7Z,10Z,13Z,16Z)-DPA + ATP + CoA -> (4Z,7Z,10Z,13Z,16Z)-docosapentaenoyl-CoA + AMP + PPi  (endoplasmic reticulum)
   Genes: ACSL4 or ACSBG1 or ACSL3 or ACSBG2 or SLC27A2 or ACSL1 or ACSL6 or ACSL5 or MEIKIN Closed in the default model.

54. MAR03002, EC 6.2.1.3
   (11Z,14Z)-eicosadienoic acid + ATP + CoA -> (11Z,14Z)-eicosadienoyl-CoA + AMP + PPi  (endoplasmic reticulum)
   Genes: ACSL4 or ACSBG1 or ACSL3 or ACSBG2 or SLC27A2 or ACSL1 or ACSL6 or ACSL5 or MEIKIN Closed in the default model.

55. MAR03003, EC 6.2.1.3
   (13Z,16Z)-docosadienoic acid + ATP + CoA -> (13Z,16Z)-docosadienoyl-CoA + AMP + PPi  (endoplasmic reticulum)
   Genes: ACSL4 or ACSBG1 or ACSL3 or ACSBG2 or SLC27A2 or ACSL1 or ACSL6 or ACSL5 or MEIKIN Closed in the default model.

Genes: ACSL4, ACSBG1, ACSL3, ACSBG2, SLC27A2, ACSL1, ACSL6, ACSL5, MEIKIN, ACOT2, ACOT4